blankName (QuantitativeBiology/ai-hackathon-humangem): Beta oxidation of even-chain fatty acids (peroxisomal)
Organism: Homo sapiens
50 reactions and 9 genes.

- 12,15,18,21-tetracosatetraenoyl-CoA + 11 CoA + 7 FAD + 11 H2O + 11 NAD+ => 12 acetyl-CoA + 7 FADH2 + 11 H+ + 11 NADH in the peroxisome. MAR03053, no gene assigned.
- (9Z,12Z,15Z,18Z,21Z)-tetracosapentaenoyl-CoA + 11 CoA + 6 FAD + 11 H2O + 11 NAD+ => 12 acetyl-CoA + 6 FADH2 + 11 H+ + 11 NADH in the peroxisome. MAR03054, no gene assigned.
- (9Z,12Z,15Z,18Z)-tetracosatetraenoyl-CoA + 11 CoA + 11 FAD + 11 H2O + 11 NAD+ => 12 acetyl-CoA + 11 FADH2 + 3 H+ + 11 NADH in the peroxisome. MAR03055, no gene assigned.
- FAD + hexacosanoyl-CoA => (2E)-hexacosenoyl-CoA + FADH2 in the peroxisome. MAR03057 (EC 1.3.3.6), encoded by ACOX3 or ACOX1. PMID 7876265, 17458872.
- (2E)-hexacosenoyl-CoA + H2O => 3-hydroxyhexacosanoyl-CoA in the peroxisome. MAR03058 (EC 4.2.1.17), encoded by HADHA and EHHADH and ECI1 and ECI2. PMID 16385454, 8902629, 9089413.
- 3-hydroxyhexacosanoyl-CoA + NAD+ => 3-oxohexacosanoyl-CoA + H+ + NADH in the peroxisome. MAR03059 (EC 1.1.1.35, 1.1.1.211), encoded by ACAA1 and EHHADH and HSD17B4. PMID 16385454, 8902629, 9089413.
- 3-oxohexacosanoyl-CoA + CoA => acetyl-CoA + tetracosanoyl-CoA in the peroxisome. MAR03060 (EC 2.3.1.16), encoded by ACAA1 and MYO5B. PMID 1679347.
- FAD + tetracosanoyl-CoA => (2E)-tetracosenoyl-CoA + FADH2 in the peroxisome. MAR03062 (EC 1.3.3.6), encoded by ACOX3 or ACOX1.
- (2E)-tetracosenoyl-CoA + H2O => 3-hydroxytetracosanoyl-CoA in the peroxisome. MAR03063 (EC 4.2.1.17), encoded by HADHA and EHHADH and ECI1 and ECI2.
- 3-hydroxytetracosanoyl-CoA + NAD+ => 3-oxotetracosanoyl-CoA + H+ + NADH in the peroxisome. MAR03064 (EC 1.1.1.35, 1.1.1.211), encoded by ACAA1 and EHHADH and HSD17B4.
- 3-oxotetracosanoyl-CoA + CoA => acetyl-CoA + docosanoyl-CoA in the peroxisome. MAR03065 (EC 2.3.1.16), encoded by ACAA1 and MYO5B.
- docosanoyl-CoA + FAD => (2E)-docosenoyl-CoA + FADH2 in the peroxisome. MAR03066 (EC 1.3.3.6), encoded by ACOX3 or ACOX1.
- (2E)-docosenoyl-CoA + H2O => 3-hydroxydocosanoyl-CoA in the peroxisome. MAR03067 (EC 4.2.1.17), encoded by HADHA and EHHADH and ECI1 and ECI2.
- 3-hydroxydocosanoyl-CoA + NAD+ => 3-oxodocosanoyl-CoA + H+ + NADH in the peroxisome. MAR03068 (EC 1.1.1.35, 1.1.1.211), encoded by ACAA1 and EHHADH and HSD17B4.
- 3-oxodocosanoyl-CoA + CoA => acetyl-CoA + eicosanoyl-CoA in the peroxisome. MAR03069 (EC 2.3.1.16), encoded by ACAA1 and MYO5B.
- eicosanoyl-CoA + FAD => (2E)-eicosenoyl-CoA + FADH2 in the peroxisome. MAR03070 (EC 1.3.3.6), encoded by ACOX3 or ACOX1.
- (2E)-eicosenoyl-CoA + H2O => 3-hydroxyeicosanoyl-CoA in the peroxisome. MAR03071 (EC 4.2.1.17), encoded by HADHA and EHHADH and ECI1 and ECI2.
- 3-hydroxyeicosanoyl-CoA + NAD+ => 3-oxoeicosanoyl-CoA + H+ + NADH in the peroxisome. MAR03072 (EC 1.1.1.35, 1.1.1.211), encoded by ACAA1 and EHHADH and HSD17B4.
- 3-oxoeicosanoyl-CoA + CoA => acetyl-CoA + stearoyl-CoA in the peroxisome. MAR03073 (EC 2.3.1.16), encoded by ACAA1 and MYO5B.
- FAD + stearoyl-CoA => (2E)-octadecenoyl-CoA + FADH2 in the peroxisome. MAR03074 (EC 1.3.3.6), encoded by ACOX3 or ACOX1.
- (2E)-octadecenoyl-CoA + H2O => 3-hydroxyoctadecanoyl-CoA in the peroxisome. MAR03075 (EC 4.2.1.17), encoded by HADHA and EHHADH and ECI1 and ECI2.
- 3-hydroxyoctadecanoyl-CoA + NAD+ => 3-oxooctadecanoyl-CoA + H+ + NADH in the peroxisome. MAR03076 (EC 1.1.1.35, 1.1.1.211), encoded by ACAA1 and EHHADH and HSD17B4.
- 3-oxooctadecanoyl-CoA + CoA => acetyl-CoA + palmitoyl-CoA in the peroxisome. MAR03077 (EC 2.3.1.16), encoded by ACAA1 and MYO5B.
- FAD + palmitoyl-CoA => (2E)-hexadecenoyl-CoA + FADH2 in the peroxisome. MAR03078 (EC 1.3.3.6), encoded by ACOX3 or ACOX1. PMID 17603022, 6240978, 7876265.
- (2E)-hexadecenoyl-CoA + H2O => (S)-3-hydroxyhexadecanoyl-CoA in the peroxisome. (S)-3-Hydroxyhexadecanoyl-CoA hydro-lyase (EC 4.2.1.17), encoded by HADHA and EHHADH and ECI1 and ECI2. PMID 8012501, 8188243.
- (S)-3-hydroxyhexadecanoyl-CoA + NAD+ => 3-oxopalmitoyl-CoA + H+ + NADH in the peroxisome. (S)-3-Hydroxyhexadecanoyl-CoA:NAD+ oxidoreductase (EC 1.1.1.35, 1.1.1.211), encoded by ACAA1 and EHHADH and HSD17B4. PMID 10231530, 10329704, 1550553, 1651711, 7150615, 8188243, 8687463, 9553139.
- 3-oxopalmitoyl-CoA + CoA => acetyl-CoA + myristoyl-CoA in the peroxisome. myristoyl-CoA:acetylCoA C-myristoyltransferase (EC 2.3.1.16), encoded by ACAA1 and MYO5B. PMID 10706581, 1121274, 1679347, 3194209, 6378901, 8241273.
- FAD + myristoyl-CoA => (2E)-tetradecenoyl-CoA + FADH2 in the peroxisome. MAR03082 (EC 1.3.3.6), encoded by ACOX3 or ACOX1. PMID 17603022, 6240978, 7876265.
- (2E)-tetradecenoyl-CoA + H2O => (S)-3-hydroxytetradecanoyl-CoA in the peroxisome. (S)-3-Hydroxytetradecanoyl-CoA hydro-lyase (EC 4.2.1.17), encoded by HADHA and EHHADH and ECI1 and ECI2. PMID 8012501, 8188243.
- (S)-3-hydroxytetradecanoyl-CoA + NAD+ => 3-oxotetradecanoyl-CoA + H+ + NADH in the peroxisome. (S)-3-Hydroxytetradecanoyl-CoA:NAD+ oxidoreductase (EC 1.1.1.35, 1.1.1.211), encoded by ACAA1 and EHHADH and HSD17B4. PMID 10231530, 10329704, 1550553, 1651711, 7150615, 8188243, 8687463, 9553139.
- 3-oxotetradecanoyl-CoA + CoA => acetyl-CoA + lauroyl-CoA in the peroxisome. Lauroyl-CoA:acetyl-CoA C-acyltransferase (EC 2.3.1.16), encoded by ACAA1 and MYO5B. PMID 1121274, 1679347, 3194209, 6378901, 8241273.
- FAD + lauroyl-CoA => (2E)-dodecenoyl-CoA + FADH2 in the peroxisome. MAR03086 (EC 1.3.3.6), encoded by ACOX3 or ACOX1. PMID 17603022, 6240978, 7876265.
- (2E)-dodecenoyl-CoA + H2O => (S)-3-hydroxydodecanoyl-CoA in the peroxisome. (S)-3-Hydroxydodecanoyl-CoA hydro-lyase (EC 4.2.1.17), encoded by HADHA and EHHADH and ECI1 and ECI2. PMID 8012501, 8188243.
- (S)-3-hydroxydodecanoyl-CoA + NAD+ => 3-oxododecanoyl-CoA + H+ + NADH in the peroxisome. (S)-3-hydroxydodecanoyl-CoA:NAD+ oxidoreductase (EC 1.1.1.35, 1.1.1.211), encoded by ACAA1 and EHHADH and HSD17B4. PMID 10231530, 10329704, 1550553, 1651711, 7150615, 8188243, 8687463, 9553139.
- 3-oxododecanoyl-CoA + CoA => acetyl-CoA + decanoyl-CoA in the peroxisome. Decanoyl-CoA:acetyl-CoA C-acyltransferase (EC 2.3.1.16), encoded by ACAA1 and MYO5B. PMID 1121274, 1679347, 3194209, 6378901, 8241273.
- decanoyl-CoA + FAD => (2E)-decenoyl-CoA + FADH2 in the peroxisome. MAR03090 (EC 1.3.3.6), encoded by ACOX3 or ACOX1. PMID 17603022, 6240978, 7876265.
- (2E)-decenoyl-CoA + H2O => (S)-hydroxydecanoyl-CoA in the peroxisome. (S)-Hydroxydecanoyl-CoA hydro-lyase (EC 4.2.1.17), encoded by HADHA and EHHADH and ECI1 and ECI2. PMID 8012501, 8188243.
- (S)-hydroxydecanoyl-CoA + NAD+ => 3-oxodecanoyl-CoA + H+ + NADH in the peroxisome. (S)-hydroxydecanoyl-CoA:NAD+ oxidoreductase (EC 1.1.1.35, 1.1.1.211), encoded by ACAA1 and EHHADH and HSD17B4. PMID 10231530, 10329704, 1550553, 1651711, 7150615, 8188243, 8687463, 9553139.
- 3-oxodecanoyl-CoA + CoA => acetyl-CoA + octanoyl-CoA in the peroxisome. Octanoyl-CoA:acetyl-CoA C-acyltransferase (EC 2.3.1.16), encoded by ACAA1 and MYO5B. PMID 1121274, 1679347, 3194209, 6378901, 8241273.
- FAD + octanoyl-CoA => (2E)-octenoyl-CoA + FADH2 in the peroxisome. MAR03094 (EC 1.3.3.6), encoded by ACOX3 or ACOX1. PMID 13295225, 3597357.
- (2E)-octenoyl-CoA + H2O => (S)-hydroxyoctanoyl-CoA in the peroxisome. (S)-Hydroxyoctanoyl-CoA hydro-lyase (EC 4.2.1.17), encoded by HADHA and EHHADH and ECI1 and ECI2. PMID 8012501, 8188243, 13295248.
- (S)-hydroxyoctanoyl-CoA + NAD+ => 3-oxooctanoyl-CoA + H+ + NADH in the peroxisome. (S)-hydroxyoctanoyl-CoA:NAD+ oxidoreductase (EC 1.1.1.35, 1.1.1.211), encoded by ACAA1 and EHHADH and HSD17B4. PMID 10231530, 10329704, 1550553, 1651711, 7150615, 8188243, 8687463, 9553139, 8687463.
- 3-oxooctanoyl-CoA + CoA => acetyl-CoA + hexanoyl-CoA in the peroxisome. Hexanoyl-CoA:acetyl-CoA C-acyltransferase (EC 2.3.1.16), encoded by ACAA1 and MYO5B. PMID 1121274, 1679347, 3194209, 6378901, 8241273, 1550553.
- FAD + hexanoyl-CoA => (2E)-hexenoyl-CoA + FADH2 in the peroxisome. MAR03098 (EC 1.3.3.6), encoded by ACOX3 or ACOX1. PMID 13295225, 3597357.
- (2E)-hexenoyl-CoA + H2O => (S)-hydroxyhexanoyl-CoA in the peroxisome. (S)-Hydroxyhexanoyl-CoA hydro-lyase (EC 4.2.1.17), encoded by HADHA and EHHADH and ECI1 and ECI2. PMID 8012501, 8188243, 13295248.
- (S)-hydroxyhexanoyl-CoA + NAD+ => 3-oxohexanoyl-CoA + H+ + NADH in the peroxisome. (S)-hydroxyhexanoyl-CoA:NAD+ oxidoreductase (EC 1.1.1.35, 1.1.1.211), encoded by ACAA1 and EHHADH and HSD17B4. PMID 10231530, 10329704, 1550553, 1651711, 7150615, 8188243, 8687463, 9553139, 8687463.
- 3-oxohexanoyl-CoA + CoA => acetyl-CoA + butyryl-CoA in the peroxisome. butanoyl-CoA:acetyl-CoA C-butanoyltransferase (EC 2.3.1.16), encoded by ACAA1 and MYO5B. PMID 10806397, 1121274, 1679347, 1735445, 1979337, 2048733, 3194209, 6378901, 8241273, 1550553.
- butyryl-CoA + FAD => crotonyl-CoA + FADH2 in the peroxisome. MAR03102 (EC 1.3.3.6), encoded by ACOX3 or ACOX1. PMID 13295225, 3597357.
- crotonyl-CoA + H2O => (S)-3-hydroxybutyryl-CoA in the peroxisome. (S)-3-hydroxybutanoyl-CoA hydro-lyase (EC 4.2.1.17), encoded by HADHA and EHHADH and ECI1 and ECI2. PMID 1735445, 8012501, 8188243, 13295248.
- (S)-3-hydroxybutyryl-CoA + NAD+ => acetoacetyl-CoA + H+ + NADH in the peroxisome. (S)-3-Hydroxybutanoyl-CoA:NAD+ oxidoreductase (EC 1.1.1.35, 1.1.1.211), encoded by ACAA1 and EHHADH and HSD17B4. PMID 10231530, 10329704, 1651711, 1735445, 6773478, 7150615, 8188243, 8687463, 9553139, 8687463, 10231530.

Genes: ACOX3, ACOX1, HADHA, EHHADH, ECI1, ECI2, ACAA1, HSD17B4, MYO5B